Transport, Inner Membrane in an organism or community that the file does not name
Subsystem of ModelinRefCondition_2dhp (SystemsBioinformatics/cbmpy), a genome-scale metabolic model of an organism or community that the file does not name. It holds 23 reactions.
The model file names no subsystems; reactions are grouped by the subsystem or pathway that their identifiers have in BiGG, VMH, KEGG or MetaCyc, so a group may be only a fragment of its pathway.

1. Na+/glutamate symport (periplasm) (GLUt4pp)
   L-Glutamate [periplasm] + Sodium [periplasm] → L-Glutamate [cytosol] + Sodium [cytosol]

2. hydrogen transport (H2tpp)
   H2 [periplasm] ⇌ H2 [cytosol]

3. manganese (Mn+2) transport in via proton symport (periplasm) (MNt2pp)
   H+ [periplasm] + Mn2+ [periplasm] → H+ [cytosol] + Mn2+ [cytosol]

4. Bicarbonate transport via ABC system (periplasm) (BCT1_syn)
   ATP [cytosol] + H2O [cytosol] + Bicarbonate [periplasm] → ADP [cytosol] + H+ [cytosol] + Bicarbonate [cytosol] + Phosphate [cytosol]

5. Bicarbonate transport (Na/HCO3 cotransport periplasme) (H2CO3_NAt_syn)
   Sodium [periplasm] + Bicarbonate [periplasm] → Bicarbonate [cytosol] + Sodium [cytosol]

6. L-histidine transport via ABC system (periplasm) (HISabcpp), EC 3.6.3.21
   ATP [cytosol] + H2O [cytosol] + L-Histidine [periplasm] → ADP [cytosol] + H+ [cytosol] + Phosphate [cytosol] + L-Histidine [cytosol]

7. putrescine transport in via proton symport (PTRCt2pp)
   H+ [periplasm] + Putrescine [periplasm] → H+ [cytosol] + Putrescine [cytosol]

8. L-proline transport via ABC system (periplasm) (PROabcpp)
   ATP [cytosol] + H2O [cytosol] + L-Proline [periplasm] → ADP [cytosol] + H+ [cytosol] + Phosphate [cytosol] + L-Proline [cytosol]

9. acetate reversible transport via proton symport (periplasm) (ACt2rpp)
   H+ [periplasm] + Acetate [periplasm] ⇌ H+ [cytosol] + Acetate [cytosol]

10. L-alanine transport via ABC system (periplasm) (ALAabcpp)
   ATP [cytosol] + H2O [cytosol] + L-Alanine [periplasm] → ADP [cytosol] + H+ [cytosol] + Phosphate [cytosol] + L-Alanine [cytosol]

11. D-glucose transport in via proton symport (periplasm) (GLCt2pp)
   H+ [periplasm] + D-Glucose [periplasm] ⇌ D-Glucose [cytosol] + H+ [cytosol]

12. putrescine transport via ABC system (periplasm) (PTRCabcpp), EC 3.6.3.31
   ATP [cytosol] + H2O [cytosol] + Putrescine [periplasm] → ADP [cytosol] + H+ [cytosol] + Phosphate [cytosol] + Putrescine [cytosol]

13. L-leucine transport via ABC system (periplasm) (LEUabcpp)
   ATP [cytosol] + H2O [cytosol] + L-Leucine [periplasm] → ADP [cytosol] + H+ [cytosol] + Phosphate [cytosol] + L-Leucine [cytosol]

14. CO2 transport via diffusion ( cytosol to periplasm ) (CO2tpp)
   CO2 [cytosol] → CO2 [periplasm]

15. L-arginine transport via ABC system (periplasm) (ARGabcpp), EC 3.6.3.21
   ATP [cytosol] + H2O [cytosol] + L-Arginine [periplasm] → ADP [cytosol] + H+ [cytosol] + Phosphate [cytosol] + L-Arginine [cytosol]

16. co transport via diffusion (periplasm to cytosol) (Cotpp)
   Carbon monoxide [periplasm] ⇌ Carbon monoxide [cytosol]

17. L-lysine transport via ABC system (periplasm) (LYSabcpp), EC 3.6.3.21
   ATP [cytosol] + H2O [cytosol] + L-Lysine [periplasm] → ADP [cytosol] + H+ [cytosol] + Phosphate [cytosol] + L-Lysine [cytosol]

18. calcium transport via ABC system (periplasm) (CA2abcpp), EC 3.6.3, 3.6.3.8
   ATP [cytosol] + H2O [cytosol] + Calcium [periplasm] → ADP [cytosol] + H+ [cytosol] + Phosphate [cytosol] + Calcium [cytosol]

19. Nitrate transport via ABC system (periplasm) (NO3abcpp), EC 3.6.3.26
   ATP [cytosol] + H2O [cytosol] + Nitrate [periplasm] → ADP [cytosol] + H+ [cytosol] + Phosphate [cytosol] + Nitrate [cytosol]

20. spermidine transport via ABC system (periplasm) (SPMDabcpp), EC 3.6.3.31
   ATP [cytosol] + H2O [cytosol] + Spermidine [periplasm] → ADP [cytosol] + H+ [cytosol] + Phosphate [cytosol] + Spermidine [cytosol]

21. H2O transport via diffusion (periplasm) (H2Otpp)
   H2O [periplasm] ⇌ H2O [cytosol]

22. L-glutamine transport via ABC system (periplasm) (GLNabcpp), EC 3.6.3.21
   ATP [cytosol] + H2O [cytosol] + L-Glutamine [periplasm] → ADP [cytosol] + H+ [cytosol] + Phosphate [cytosol] + L-Glutamine [cytosol]

23. Cyanate transport via proton symport (periplasm) (CYNTt2pp)
   H+ [periplasm] + Cyanate [periplasm] → H+ [cytosol] + Cyanate [cytosol]